Cardiolipin Biosynthesis CL(i-12:0/i-13:0/i-13:0/a-25:0) (SMP0051517, PW052425)

Organism: Homo sapiens
Category: Disease

Description
Cardiolipin (CL) is an important component of the inner mitochondrial membrane where it constitutes about 20% of the total lipid composition. It is essential for the optimal function of numerous enzymes that are involved in mitochondrial energy metabolism. (Wikipedia) Cardiolipin biosynthesis occurs mainly in the mitochondria, but there also exists an alternative synthesis route for CDP-diacylglycerol that takes place in the endoplasmic reticulum. This second route may supplement this pathway. All membrane-localized enzymes are coloured dark green in the image. First, dihydroxyacetone phosphate (or glycerone phosphate) from glycolysis is used by the cytosolic enzyme glycerol-3-phosphate dehydrogenase [NAD(+)] to synthesize sn-glycerol 3-phosphate. Second, the mitochondrial outer membrane enzyme glycerol-3-phosphate acyltransferase esterifies an acyl-group to the sn-1 position of sn-glycerol 3-phosphate to form 1-acyl-sn-glycerol 3-phosphate (lysophosphatidic acid or LPA). Third, the enzyme 1-acyl-sn-glycerol-3-phosphate acyltransferase converts LPA into phosphatidic acid (PA or 1,2-diacyl-sn-glycerol 3-phosphate) by esterifying an acyl-group to the sn-2 position of the glycerol backbone. PA is then transferred to the inner mitochondrial membrane to continue cardiolipin synthesis. Fourth, magnesium-dependent phosphatidate cytidylyltransferase catalyzes the conversion of PA into CDP-diacylglycerol. Fifth, CDP-diacylglycerol--glycerol-3-phosphate 3-phosphatidyltransferase synthesizes phosphatidylglycerophosphate (PGP). Sixth, phosphatidylglycerophosphatase and protein-tyrosine phosphatase dephosphorylates PGP to form phosphatidylglycerol (PG). Last, cardiolipin synthase catalyzes the synthesis of cardiolipin by transferring a phosphatidyl group from a second CDP-diacylglycerol to PG. It requires a divalent metal cation cofactor. Newly synthesized cardiolipins undergo remodeling, a process carried out by the enzyme tafazzin. A mutated tafazzin gene disrupts this post-synthetic remodeling and causes Barth syndrome (BTHS), an X-linked human disease (PMID: 16973164). BTHS patients seem to lack acyl specificity and consequently, many potential cardiolipin species can exist (PMID: 16226238).

Steps
1. NADH + Dihydroxyacetone phosphate + Hydrogen Ion => NAD + Glycerol 3-phosphate; enzyme: Glycerol-3-phosphate dehydrogenase [NAD(+)], cytoplasmic (GPD1)
2. Isododecanoyl-CoA + Glycerol 3-phosphate => Coenzyme A + LPA(i-12:0/0:0); enzyme: Glycerol-3-phosphate acyltransferase 1, mitochondrial (GPAM)
3. LPA(i-12:0/0:0) + Isotridecanoyl-CoA => PA(i-12:0/i-13:0) + Coenzyme A; enzyme: 1-acyl-sn-glycerol-3-phosphate acyltransferase epsilon (AGPAT5)
4. PA(i-12:0/i-13:0) + Cytidine triphosphate => Pyrophosphate + CDP-DG(i-12:0/i-13:0); enzyme: Phosphatidate cytidylyltransferase 2 (CDS2); EC 2.7.7.41
5. CDP-DG(i-12:0/i-13:0) + Glycerol 3-phosphate => Cytidine monophosphate + PGP(i-12:0/i-13:0); enzyme: CDP-diacylglycerol--glycerol-3-phosphate 3-phosphatidyltransferase, mitochondrial (PGS1); EC 2.7.8.5
6. Water + PGP(i-12:0/i-13:0) => PG(i-12:0/i-13:0) + Phosphate; enzyme: Phosphatidylglycerophosphatase and protein-tyrosine phosphatase 1 (PTPMT1)
7. PG(i-12:0/i-13:0) + CDP-DG(i-13:0/a-25:0) => Cytidine monophosphate + CL(i-12:0/i-13:0/i-13:0/a-25:0); enzyme: Cardiolipin synthase (CRLS1)

Linked pathways
Glycolysis via Dihydroxyacetone phosphate

Proteins
Phosphatidate cytidylyltransferase 2 (CDS2, O95674); Cardiolipin synthase (CRLS1, Q9UJA2); CDP-diacylglycerol--glycerol-3-phosphate 3-phosphatidyltransferase, mitochondrial (PGS1, Q32NB8); Glycerol-3-phosphate acyltransferase 1, mitochondrial (GPAM, Q9HCL2); Glycerol-3-phosphate dehydrogenase [NAD(+)], cytoplasmic (GPD1, P21695); Phosphatidylglycerophosphatase and protein-tyrosine phosphatase 1 (PTPMT1, Q8WUK0); 1-acyl-sn-glycerol-3-phosphate acyltransferase epsilon (AGPAT5, Q9NUQ2)

Metabolites
CDP-DG(i-12:0/i-13:0); CDP-DG(i-13:0/a-25:0); CL(i-12:0/i-13:0/i-13:0/a-25:0); Coenzyme A; Cytidine monophosphate; Cytidine triphosphate; Dihydroxyacetone phosphate; Glycerol 3-phosphate; Hydrogen Ion; Isododecanoyl-CoA; Isotridecanoyl-CoA; LPA(i-12:0/0:0); NAD; NADH; PA(i-12:0/i-13:0); PG(i-12:0/i-13:0); PGP(i-12:0/i-13:0); Phosphate; Pyrophosphate; Water

References
PMID 16678169, PMID 21173190, PMID 22409430, PMID 18238778, PMID 16460752, PMID 24549054, PMID 7772607, PMID 14702039, PMID 17974005